A KEGG organism pathway
Organism: Burkholderia mallei ATCC 23344 (Prokaryotes > Bacteria > Betaproteobacteria > Burkholderia)
The steps and any description are KEGG's general ones. This genome's genes are matched to them by orthology.

Reaction sequence 1
(1) Nitrate => Nitrite. Nitrite + Acceptor + H2O <=> Nitrate + Reduced acceptor (R00798, EC 1.7.99.-). Catalysed by nitrate reductase / nitrite oxidoreductase, alpha subunit: narG (BMA1731); nitrate reductase / nitrite oxidoreductase, beta subunit: narH (BMA1732); assimilatory nitrate reductase catalytic subunit: BMA3132; nitrate reductase gamma subunit: narI (BMA1734). Alternatively: Nitrate + Hydroquinone <=> Nitrite + Quinone + H2O (R09497, EC 1.7.5.1). Catalysed by nitrate reductase / nitrite oxidoreductase, alpha subunit: narG; nitrate reductase / nitrite oxidoreductase, beta subunit: narH; nitrate reductase gamma subunit: narI.
(2) Nitrite => Ammonia. Ammonia + 3 NAD+ + 2 H2O <=> Nitrite + 3 NADH + 3 H+ (R00787, EC 1.7.1.15, 1.7.1.4). Catalysed by nitrite reductase (NADH) large subunit: nirB-2 (BMAA1086); nitrite reductase (NADH) small subunit: nirD-2 (BMAA1085); nitrite reductase [NAD(P)H] small subunit: nirD-1 (BMA3131); nitrite reductase [NAD(P)H] large subunit: nirB-1 (BMA3130).

Reaction sequence 2
(1) Nitrate => Nitrite. Reaction R00798 (narG, narH, BMA3132, narI), as in step 1 of reaction sequence 1.
(2) Nitrite => Nitric oxide. Nitric oxide + H2O + Ferricytochrome c <=> Nitrite + Ferrocytochrome c + H+ (R00783, EC 1.7.2.1). Catalysed by nitrite reductase (NO-forming): BMAA0755, BMAA0798. Alternatively: Nitric oxide + H2O + Oxidized azurin <=> Nitrite + Reduced azurin + H+ (R00785, EC 1.7.2.1). Catalysed by nitrite reductase (NO-forming): BMAA0755, BMAA0798.
(3) Nitric oxide => Nitrous oxide. 2 Nitric oxide + 2 Ferrocytochrome c + 2 H+ <=> Nitrous oxide + 2 Ferricytochrome c + H2O (R00294, EC 1.7.2.5). Catalysed by nitric oxide reductase subunit B: BMA0633, norB (BMAA0799).
(4) Nitrous oxide => Nitrogen. Nitrogen + 2 Ferricytochrome c + H2O <=> Nitrous oxide + 2 Ferrocytochrome c + 2 H+ (R02804, EC 1.7.2.4). Catalysed by nitrous-oxide reductase: nosZ (BMA0995).

The pathway described above: Nitrogen cycle - Burkholderia mallei ATCC 23344
KEGG pathway bma01310
Class: Pathway map

This map is essentially the same as map00910 Nitrogen metabolism, but an emphasis here is how chemical compounds are transformed as a biogeochemical cycle and how different microorganisms are involved in specific transformation processes represented by KEGG module M numbers. They include: nitrogen fixation of converting atmospheric nitrogen to ammonia by diazotrophs, such as Rhizobium and Klebsiella, nitrification or oxidation of ammonia to nitrite and nitrate by denitrifying bacteria, such as Nitrosospira, denitrification or reduction of nitrate ultimately to molecular nitrogen by denitrifying bacteria, such as Pseudomonas, dissimilatory nitrate reduction from nitrate to ammonia by many bacteria including Enterobacteria, and annamox or anaerobic ammonium oxidation for conversion of nitrite and ammonium ion directly to molecular nitrogen by certain Planctomycetota. In the nitrogen cycle, eukaryotes are involved only in the energy-consuming assimilatory nitrate reduction. More details of organism groups responsible for each transformation step can be viewed from Taxonomy mapping.

Modules complete in this genome
Assimilatory nitrate reduction, nitrate => ammonia (M00531)
Dissimilatory nitrate reduction, nitrate => ammonia (M00530)
